Pyrimidine metabolism in Corynebacterium diphtheriae NCTC 13129
Subsystem of 257309.4 (emmamglass/PATHGENN), a genome-scale metabolic model of Corynebacterium diphtheriae NCTC 13129. It holds 42 reactions and 38 genes.
The model file names no subsystems; reactions are grouped by the subsystem or pathway that their identifiers have in BiGG, VMH, KEGG or MetaCyc, so a group may be only a fragment of its pathway.
Identifiers like cdi:DIP2097 are KEGG genes, often of other species, which seem to stand in for this genome's matching genes.

1. OPRT, EC 2.4.2.10
   Orotidylic acid + PPi + H+ <-> Orotate + PRPP  (cytosol)
   Genes: cdi:DIP2097

2. UMP diphosphorylase, EC 2.4.2.9
   Uracil + PRPP -> PPi + H+ + UMP  (cytosol)
   Genes: cdp:CD241_0582 or cdi:DIP1335

3. Rxnqt-4150, EC 3.1.3.5
   UMP + H2O -> Uridine + Phosphate  (cytosol)
   Genes: ibu:IB211_02952c

4. Cytidine Deaminase, EC 3.5.4.5
   H2O + H+ + Cytidine <-> NH3 + Uridine  (cytosol)
   Genes: dau:Daud_2046

5. Ump Kinase, EC 2.7.4.14, 2.7.4.22, 2.7.4.4
   ATP + H+ + UMP <-> ADP + UDP  (cytosol)
   Genes: cdp:CD241_1451 or cdi:DIP1196

6. (S)-dihydroorotate:quinone oxidoreductase, EC 1.3.5.2
   Chinone + S-Dihydroorotate <-> Quinol + Orotate  (cytosol)
   Genes: cdi:DIP1264

7. 5'-Nucleotidase (Dcmp), EC 3.1.3.-, 3.1.3.5
   dCMP + H2O -> Deoxycytidine + Phosphate  (cytosol)
   Genes: ibu:IB211_02952c

8. Deoxycytidine aminohydrolase, EC 3.5.4.14, 3.5.4.5
   H2O + H+ + Deoxycytidine <-> NH3 + Deoxyuridine  (cytosol)
   Genes: dau:Daud_2046

9. deoxyuridine:orthophosphate 2-deoxy-D-ribosyltransferase, EC 2.4.2.1, 2.4.2.23, 2.4.2.3
   Deoxyuridine + Phosphate <-> Uracil + deoxyribose-1-phosphate  (cytosol)
   Genes: cdi:DIP0271

10. 2',3'-Cyclic UMP 3'-nucleotidohydrolase, EC 3.1.4.16
   2',3'-Cyclic UMP + H2O <-> 3'-UMP + H+  (cytosol)
   Genes: ibu:IB211_02952c

11. 3'-nucleotidase (3'-UMP), EC 3.1.3.6
   H2O + 3'-UMP -> Phosphate + Uridine  (cytosol)
   Genes: ibu:IB211_02952c

12. Cytidine-5'-Monophosphate Phosphohydrolase, EC 3.1.3.5, 3.1.3.91
   H2O + CMP -> Cytidine + Phosphate  (cytosol)
   Genes: ibu:IB211_02952c

13. 2',3'-Cyclic CMP 3'-nucleotidohydrolase, EC 3.1.4.16
   2',3'-Cyclic CMP + H2O <-> 3'-CMP + H+  (cytosol)
   Genes: ibu:IB211_02952c

14. 3'-nucleotidase (3'-cMP), EC 3.1.3.6
   H2O + 3'-CMP -> Phosphate + Cytidine  (cytosol)
   Genes: ibu:IB211_02952c

15. CARBPSYN-RXN, EC 6.3.5.5
   H2CO3 + H2O + 2 ATP + L-Glutamine -> 2 ADP + Phosphate + L-Glutamate + 2 H+ + Carbamoylphosphate  (cytosol)
   Genes: cdi:DIP1332 or haxi:HAALTHF_04080n or cdi:DIP1331

16. ASPCARBTRANS-RXN, EC 2.1.3.2
   Carbamoylphosphate + L-Aspartate -> N-Carbamoyl-L-aspartate + Phosphate + H+  (cytosol)
   Genes: cdi:DIP1334

17. Dihydroorotase, EC 3.5.2.3
   H+ + N-Carbamoyl-L-aspartate <-> S-Dihydroorotate + H2O  (cytosol)
   Genes: cdi:DIP1333

18. P1,P4-Bis(5'-Uridyl)-Tetraphosphate Uridylohydrolase, EC 3.6.1.17
   UppppU + H2O -> UTP + H+ + UMP  (cytosol)
   Genes: tth:TT_C1859 or rch:RUM_04020

19. ATP:UDP phosphotransferase, EC 2.7.4.6
   ATP + UDP <-> ADP + UTP  (cytosol)
   Genes: cdz:CD31A_1786

20. CTP aminohydrolase, EC 3.5.4.13
   H2O + CTP + H+ <-> NH3 + UTP  (cytosol)
   Genes: cdi:DIP2142

21. CTP synthase, EC 6.3.4.2
   H2O + ATP + L-Glutamine + UTP -> ADP + Phosphate + L-Glutamate + CTP + 2 H+  (cytosol)
   Genes: hhm:BN341_18130

22. ATP:CDP phosphotransferase, EC 2.7.4.6
   ATP + CDP <-> ADP + CTP  (cytosol)
   Genes: cdz:CD31A_1786

23. Utp:Ammonia Ligase (Adp-Forming), EC 6.3.4.2
   ATP + NH3 + UTP -> ADP + Phosphate + CTP + 2 H+  (cytosol)
   Genes: hhm:BN341_18130

24. ODCase, EC 4.1.1.23
   H+ + Orotidylic acid -> CO2 + UMP  (cytosol)
   Genes: cdi:DIP1330

25. Atp:2'-Deoxy-5-Hydroxymethylcytidine-5'-Diphosphate Phosphotransferase, EC 2.7.4.6
   2'-Deoxy-5-hydroxymethylcytidine-5'-diphosphate + ATP <-> 2'-Deoxy-5-hydroxymethylcytidine-5'-triphosphate + ADP  (cytosol)
   Genes: cdz:CD31A_1786

26. 3-Hydroxypropionate:Nadp+ Oxidoreductase, EC 1.1.1.-, 1.1.1.298
   Hydracrylic acid + NADP <-> 3-Oxopropanoate + NADPH + H+  (cytosol)
   Genes: afd:Alfi_1752

27. Cytidylate Kinase, EC 2.7.4.14, 2.7.4.25
   ATP + CMP + H+ <-> ADP + CDP  (cytosol)
   Genes: cdi:DIP1196

28. 2'-Deoxycytidine diphosphate:oxidized-thioredoxin 2'-oxidoreductase, EC 1.17.4.1
   CDP + trdrd <-> dCDP + H2O + trdox  (cytosol)
   Genes: jpo:G7058_09485 or pzi:CWO85_01355 or cdi:DIP1867 or cdi:DIP1924 or cdi:DIP1865

29. Dcdp Phosphotransferase, EC 2.7.4.6
   ATP + dCDP <-> dCTP + ADP  (cytosol)
   Genes: cdz:CD31A_1786

30. Dctp Deaminase, EC 3.5.4.13
   H2O + H+ + dCTP <-> NH3 + dUTP  (cytosol)
   Genes: cdi:DIP2142

31. Dutp Pyrophosphatase, EC 3.6.1.19, 3.6.1.23
   dUTP + H2O -> dUMP + PPi + 2 H+  (cytosol)
   Genes: cdi:DIP1850 or cdi:DIP1400 or cted:CTEST_04230 or cst:CLOST_0588

32. 5'-Nucleotidase (Dump), EC 3.1.3.5
   H2O + dUMP -> Phosphate + Deoxyuridine  (cytosol)
   Genes: ibu:IB211_02952c

33. ATP:dUMP phosphotransferase, EC 2.7.4.4, 2.7.4.9
   ATP + H+ + dUMP <-> ADP + dUDP  (cytosol)
   Genes: cdi:DIP0693

34. 2'-Deoxyuridine 5'-diphosphate:oxidized-thioredoxin, EC 1.17.4.1
   UDP + trdrd <-> dUDP + H2O + trdox  (cytosol)
   Genes: jpo:G7058_09485 or pzi:CWO85_01355 or cdi:DIP1867 or cdi:DIP1924 or cdi:DIP1865

35. Dudp Phosphotransferase, EC 2.7.4.6
   ATP + dUDP <-> ADP + dUTP  (cytosol)
   Genes: cdz:CD31A_1786

36. Thioredoxin Reductase (Nadph), EC 1.6.4.5, 1.8.1.9
   NADPH + H+ + trdox <-> NADP + trdrd  (cytosol)
   Genes: mthn:4412656_02447 or cdi:DIP2373 or tmar:MARIT_0467 or tsm:ASU32_13775 or mste:MSTE_02679

37. 5,10-Methylenetetrahydrofolate,Nadph:Dump C-Methyltransferase, EC 2.1.1.148
   5-10-Methylenetetrahydrofolate + dUMP + FADH2 <-> FAD + Tetrahydrofolate + dTMP  (cytosol)
   Genes: cdi:DIP1465

38. 5'-nucleotidase (dTMP), EC 3.1.3.35, 3.1.3.5
   dTMP + H2O -> Thymidine + Phosphate  (cytosol)
   Genes: ibu:IB211_02952c

39. Thymidylate Kinase, EC 2.7.4.12, 2.7.4.13, 2.7.4.9
   ATP + H+ + dTMP <-> dTDP + ADP  (cytosol)
   Genes: cdi:DIP0693

40. Dtdp Phosphotransferase, EC 2.7.4.6
   ATP + dTDP <-> ADP + TTP  (cytosol)
   Genes: cdz:CD31A_1786

41. 5,10-Methylenetetrahydrofolate:dUMP C-methyltransferase, EC 2.1.1.45
   5-10-Methylenetetrahydrofolate + dUMP -> dTMP + Dihydrofolate  (cytosol)
   Genes: cdi:DIP0825

42. Cytidylate Kinase, EC 2.7.4.14, 2.7.4.25
   ATP + H+ + dCMP <-> ADP + dCDP  (cytosol)
   Genes: cdi:DIP1196